32022.895 (emmamglass/Bacterial_Pathogens_GENRE_Database): Sulfur metabolism
Organism: Campylobacter jejuni subsp. jejuni
6 reactions and 8 genes.
The model file names no subsystems; reactions are grouped by the subsystem or pathway that their identifiers have in BiGG, VMH, KEGG or MetaCyc, so a group may be only a fragment of its pathway.
Gene identifiers with a prefix, such as arh:AHiyo8_35660, appear to be sequence matches in KEGG and can belong to other species.

1. alkanesulfonate, reduced-FMN:oxygen oxidoreductase, EC 1.14.14.5
   Alkanesulfonate + O2 + FMNH2 ⇌ FMN + Sulfite + RCHO + H2O  (cytosol)
   Genes: arh:AHiyo8_35660

2. Sulfite Reductase (Ferredoxin), EC 1.8.7.1
   6 Reducedferredoxin + 6 H+ + Sulfite ⇌ H2S + 6 Oxidizedferredoxin + 3 H2O  (cytosol)
   Genes: ppn:Palpr_1617

3. Sulfite oxidase, EC 1.8.3.1
   H2O + O2 + Sulfite → H2O2 + Sulfate + H+  (cytosol)
   Genes: pter:C2L65_44215 or het:BBW65_02360

4. 3'-Phospho-5'-Adenylyl Sulfate 3'-Phosphohydrolase, EC 3.1.3.7
   3-phosphoadenylylsulfate + H2O → Phosphate + APS  (cytosol)
   Genes: cje:Cj1681c or bcp:BLBCPU_438

5. Amp,Sulfite:Acceptor Oxidoreductase (Adenosine-5'-Phosphosulfate-Forming), EC 1.8.99.2
   APS + FADH2 → FAD + AMP + H+ + Sulfite  (cytosol)
   Genes: amt:Amet_3494

6. dimethyl sulfide:menaquinone oxidoreductase, EC 1.8.5.3
   Methyl sulfide + H2O + mql7 ⇌ DMSO + Menaquinol  (cytosol)
   Genes: loki:Lokiarch_16140

Genes: arh:AHiyo8_35660, ppn:Palpr_1617, cje:Cj1681c, bcp:BLBCPU_438, pter:C2L65_44215, het:BBW65_02360, amt:Amet_3494, loki:Lokiarch_16140